AGORA2 Clostridium innocuum 2959: Peptide metabolism
Organism: Clostridium innocuum 2959
18 reactions and 7 genes.

1. Hydrolysis of L-alanyl-L-aspartate (ALAASP1c), EC 3.4.11.23
   L-alanyl-L-aspartate + H2O <-> L-alanine + L-aspartate  (cytosol)
   Genes: (g.32468.CDS.1003 or g.32468.CDS.557) or (g.32468.CDS.1549 or g.32468.CDS.4409) or g.32468.CDS.4048 or g.32468.CDS.3432 or (g.32468.CDS.3432 or g.32468.CDS.1459)
   MetaNetX MNXR63966

2. Hydrolysis of L-alanyl-L-glutamine (ALAGLN1c), EC 3.4.11.23
   L-alanyl-L-glutamine + H2O <-> L-alanine + L-glutamine  (cytosol)
   Genes: (g.32468.CDS.557 or g.32468.CDS.1003) or (g.32468.CDS.4409 or g.32468.CDS.1549) or g.32468.CDS.4048 or g.32468.CDS.3432 or (g.32468.CDS.1459 or g.32468.CDS.3432)
   MetaNetX MNXR63967

3. Hydrolysis of L-alanyl-L-glutamate (ALAGLU1c), EC 3.4.11.23
   L-alanyl-L-glutamate + H2O <-> L-alanine + L-glutamate  (cytosol)
   Genes: (g.32468.CDS.557 or g.32468.CDS.1003) or (g.32468.CDS.1549 or g.32468.CDS.4409) or g.32468.CDS.4048 or g.32468.CDS.3432 or (g.32468.CDS.3432 or g.32468.CDS.1459)
   MetaNetX MNXR46338

4. Hydrolysis of L-alanylglycine (ALAGLY1c), EC 3.4.11.23
   L-alanylglycine + H2O <-> L-alanine + Glycine  (cytosol)
   Genes: (g.32468.CDS.1003 or g.32468.CDS.557) or (g.32468.CDS.4409 or g.32468.CDS.1549) or g.32468.CDS.4048 or g.32468.CDS.3432 or (g.32468.CDS.3432 or g.32468.CDS.1459)
   MetaNetX MNXR63968

5. Hydrolysis of L-alanyl-L-histidine (ALAHIS1c), EC 3.4.11.23
   L-alanyl-L-histidine + H2O <-> L-alanine + L-histidine  (cytosol)
   Genes: (g.32468.CDS.557 or g.32468.CDS.1003) or (g.32468.CDS.1549 or g.32468.CDS.4409) or g.32468.CDS.4048 or g.32468.CDS.3432 or (g.32468.CDS.3432 or g.32468.CDS.1459)
   MetaNetX MNXR63969

6. Hydrolysis of L-alanyl-L-leucine (ALALEU1c), EC 3.4.11.23
   L-alanyl-L-leucine + H2O <-> L-alanine + L-leucine  (cytosol)
   Genes: (g.32468.CDS.1003 or g.32468.CDS.557) or (g.32468.CDS.1549 or g.32468.CDS.4409) or g.32468.CDS.4048 or g.32468.CDS.3432 or (g.32468.CDS.3432 or g.32468.CDS.1459)
   MetaNetX MNXR14387

7. Hydrolysis of L-alanyl-L-threonine (ALATHR1c), EC 3.4.11.23
   L-alanyl-L-threonine + H2O <-> L-alanine + L-threonine  (cytosol)
   Genes: (g.32468.CDS.557 or g.32468.CDS.1003) or (g.32468.CDS.1549 or g.32468.CDS.4409) or g.32468.CDS.4048 or g.32468.CDS.3432 or (g.32468.CDS.3432 or g.32468.CDS.1459)
   MetaNetX MNXR80879

8. Hydrolysis of L-methionyl-L-alanine (METALA1c), EC 3.4.11.23
   H2O + L-methionyl-L-alanine <-> L-alanine + L-methionine  (cytosol)
   Genes: (g.32468.CDS.557 or g.32468.CDS.1003) or (g.32468.CDS.1549 or g.32468.CDS.4409) or g.32468.CDS.4048 or g.32468.CDS.3432 or (g.32468.CDS.3432 or g.32468.CDS.1459)
   MetaNetX MNXR80876

9. Hydrolysis of Glycyl-L-methionine (GLYMET1c), EC 3.4.11.23
   Glycyl-L-methionine + H2O <-> Glycine + L-methionine  (cytosol)
   Genes: (g.32468.CDS.1003 or g.32468.CDS.557) or (g.32468.CDS.1549 or g.32468.CDS.4409) or g.32468.CDS.4048 or g.32468.CDS.3432 or (g.32468.CDS.1459 or g.32468.CDS.3432)
   MetaNetX MNXR63965

10. Hydrolysis of Glycyl-L-asparagine (GLYASN1c), EC 3.4.11.23
   Glycyl-L-asparagine + H2O <-> L-asparagine + Glycine  (cytosol)
   Genes: (g.32468.CDS.1003 or g.32468.CDS.557) or (g.32468.CDS.4409 or g.32468.CDS.1549) or g.32468.CDS.4048 or g.32468.CDS.3432 or (g.32468.CDS.1459 or g.32468.CDS.3432)
   MetaNetX MNXR63971

11. Hydrolysis of Glycyl-L-aspartate (GLYASP1c), EC 3.4.11.23
   Glycyl-L-aspartate + H2O <-> L-aspartate + Glycine  (cytosol)
   Genes: (g.32468.CDS.1003 or g.32468.CDS.557) or (g.32468.CDS.1549 or g.32468.CDS.4409) or g.32468.CDS.4048 or g.32468.CDS.3432 or (g.32468.CDS.1459 or g.32468.CDS.3432)
   MetaNetX MNXR63975

12. Hydrolysis of Glycyl-L-glutamine (GLYGLN1c), EC 3.4.11.23
   Glycyl-L-glutamine + H2O <-> L-glutamine + Glycine  (cytosol)
   Genes: (g.32468.CDS.1003 or g.32468.CDS.557) or (g.32468.CDS.1549 or g.32468.CDS.4409) or g.32468.CDS.4048 or g.32468.CDS.3432 or (g.32468.CDS.1459 or g.32468.CDS.3432)
   MetaNetX MNXR63972

13. Hydrolysis of Glycyl-L-glutamate (GLYGLU1c), EC 3.4.11.23
   Glycyl-L-glutamate + H2O <-> L-glutamate + Glycine  (cytosol)
   Genes: (g.32468.CDS.557 or g.32468.CDS.1003) or (g.32468.CDS.4409 or g.32468.CDS.1549) or g.32468.CDS.4048 or g.32468.CDS.3432 or (g.32468.CDS.1459 or g.32468.CDS.3432)
   MetaNetX MNXR63973

14. Hydrolysis of Glycylleucine (GLYLEUHYDROc), EC 3.4.11.2
   Glycylleucine + H2O <-> Glycine + L-leucine  (cytosol)
   Genes: (g.32468.CDS.1003 or g.32468.CDS.557) or (g.32468.CDS.4409 or g.32468.CDS.1549) or g.32468.CDS.4048 or g.32468.CDS.3432 or (g.32468.CDS.3432 or g.32468.CDS.1459)
   MetaNetX MNXR100349

15. Hydrolysis of Glycylphenylalanine (GLYPHEHYc), EC 3.4.11.2
   Glycylphenylalanine + H2O <-> Glycine + L-phenylalanine  (cytosol)
   Genes: (g.32468.CDS.557 or g.32468.CDS.1003) or (g.32468.CDS.4409 or g.32468.CDS.1549) or g.32468.CDS.4048 or g.32468.CDS.3432 or (g.32468.CDS.1459 or g.32468.CDS.3432)
   MetaNetX MNXR100357

16. Hydrolysis of Prolylglycine (GLYPROPRO1c), EC 3.4.13.18
   Glycylproline + H2O <-> Glycine + L-proline  (cytosol)
   Genes: (g.32468.CDS.557 or g.32468.CDS.1003) or (g.32468.CDS.1549 or g.32468.CDS.4409) or g.32468.CDS.4048 or g.32468.CDS.3432 or (g.32468.CDS.1459 or g.32468.CDS.3432)
   MetaNetX MNXR100360

17. Hydrolysis of Glycyl-L-tyrosine (GLYTYR1c), EC 3.4.11.23
   Glycyl-L-tyrosine + H2O <-> Glycine + L-tyrosine  (cytosol)
   Genes: (g.32468.CDS.557 or g.32468.CDS.1003) or (g.32468.CDS.1549 or g.32468.CDS.4409) or g.32468.CDS.4048 or g.32468.CDS.3432 or (g.32468.CDS.1459 or g.32468.CDS.3432)
   MetaNetX MNXR29607

18. Gly-Cys aminopeptidase (AMPTASEGC)
   Gly-Cys + H2O -> L-cysteine + Glycine  (cytosol)
   Genes: (g.32468.CDS.557 or g.32468.CDS.1003) or (g.32468.CDS.4409 or g.32468.CDS.1549) or g.32468.CDS.4048 or g.32468.CDS.3432 or (g.32468.CDS.1459 or g.32468.CDS.3432)
   MetaNetX MNXR29604